AGORA2 Escherichia coli 96 0107: Exchange/demand reaction
Organism: Escherichia coli 96 0107
575 reactions and 117 genes.

- ATP + H2O -> ADP + H+ + phosphate in the cytosol. Demand for ATP, Cytosolic, no gene assigned. MetaNetX MNXR892.
- -> DNA replication in the cytosol. DNA replication, encoded by BD89_RS20235 and unknown genes and BD89_RS01750 and (BD89_RS24120 or WP_000290823.1 or BD89_RS27370 or BD89_RS30080 or BD89_RS01125 or WP_000126692.1) and unknown gene and BD89_RS16955 and BD89_RS06420 and unknown gene and BD89_RS09285 and BD89_RS06350 and unknown gene and BD89_RS02885 and unknown gene and (WP_000059116.1 or BD89_RS02880) and (WP_000016225.1 or BD89_RS06195 or WP_000918827.1) and unknown gene and (BD89_RS02895 or WP_000072067.1) and BD89_RS02355 and BD89_RS22425 and (BD89_RS10150 or WP_001281251.1) and BD89_RS21010 and (BD89_RS15395 or WP_001295576.1).
- -> Protein biosynthesis in the cytosol. Protein biosynthesis, encoded by BD89_RS18755 and BD89_RS05155 and unknown gene and BD89_RS13275 and BD89_RS00410 and BD89_RS05075 and BD89_RS08370 and BD89_RS05035 and BD89_RS00405 and BD89_RS04985 and BD89_RS09335 and BD89_RS00135 and (BD89_RS21950 or BD89_RS05130) and BD89_RS0126855 and BD89_RS22405 and BD89_RS03715 and BD89_RS05095 and BD89_RS05105 and BD89_RS03390 and BD89_RS05100 and BD89_RS05045 and BD89_RS20225 and BD89_RS05610 and BD89_RS01510 and BD89_RS17005 and BD89_RS05055 and BD89_RS05090 and BD89_RS04810 and BD89_RS05025 and (WP_000004459.1 or BD89_RS05185) and BD89_RS13260 and BD89_RS05040 and BD89_RS08385 and BD89_RS22500 and BD89_RS12510 and BD89_RS05030 and BD89_RS05110 and BD89_RS05615 and BD89_RS05080 and BD89_RS08820 and BD89_RS05140 and BD89_RS18580 and BD89_RS13265 and BD89_RS05420 and BD89_RS02875 and BD89_RS05070 and BD89_RS05715 and BD89_RS12460 and BD89_RS05135 and BD89_RS05085 and BD89_RS05050 and BD89_RS00765 and BD89_RS0124480 and BD89_RS23185 and unknown gene and BD89_RS00415 and BD89_RS03385 and BD89_RS01520 and BD89_RS05060 and BD89_RS08065 and BD89_RS06200 and BD89_RS13255 and BD89_RS05415 and BD89_RS20700 and BD89_RS03710 and BD89_RS10865 and BD89_RS04990 and unknown gene and (BD89_RS01745 or BD89_RS17580 or BD89_RS21945) and BD89_RS13270 and unknown gene and BD89_RS05120 and BD89_RS05145 and BD89_RS05065 and BD89_RS13655 and BD89_RS05115 and BD89_RS01515.
- -> RNA transcription in the cytosol. RNA transcription, encoded by unknown genes and BD89_RS01505 and BD89_RS05150 and (WP_001031057.1 or BD89_RS05695) and BD89_RS01500 and BD89_RS09690 and BD89_RS06245 and unknown gene and BD89_RS08545 and (BD89_RS02870 or WP_000239733.1) and (BD89_RS06190 or WP_000437371.1) and BD89_RS08380.
Boundary reactions, cytosol, leaves the system: 4-Hydroxy-benzyl alcohol; 5-deoxyribose; 5-Methylthio-D-ribose; S-Adenosyl-4-methylthio-2-oxobutanoate; glycolaldehyde; Hydroquinone; Sodium; Biotin; 5-Deoxyadenosine; glycine betaine; KDO(2)-lipid IV(A) with laurate; [ThiS protein].
Boundary reactions, cytosol, both ways: 4,5-dihydroxy-2,3-pentanedione; Produced biomass; 5,6-Dimethylbenzimidazole; Sulfur; Thiocarboxy-[ThiS protein].
Boundary reactions, extracellular space, both ways: 1,5-Diaminopentane; 1-hydroxy S-ibuprofen; 1-hydroxy S-ibuprofen-glucuronide; 1-OH-midazolam-glucuronide; 1-OH-midazolam; 2-Dehydro-3-deoxy-D-gluconate; 2-Demethylmenaquinone 8; 2-hydroxy-atorvastatin-acid / ortho-hydroxy-atorvastatin acid; 2-hydroxy-atorvastatin-acyl-glucuronide; 2-hydroxy-atorvastatin-lactone / ortho-hydroxy-atorvastatin lactone; 2-hydroxy-atorvastatin-lactone-glucuronide; 2-hydroxy-S-ibuprofen; 2-hydroxy S-ibuprofen-glucuronide; 2-Oxobutanoate; 2-Hydroxycarbamazepine; 2-Hydroxy Carbamazepine Glucuronide; 2-Hydroxymetronidazole; 2-Hydroxymetronidazole Glucuronide; L-dopa; 3-hydroxy S-ibuprofen; 3-hydroxy S-ibuprofen-glucuronide; 3-methoxy-acetaminophen; 3-Hydroxycarbamazepine; 3-Hydroxy Carbamazepine Glucuronide; 3-Hydroxydesloratadine; 3-Hydroxydesloratadine Glucuronide; 3-Hydroxy N-Desethylamiodarone (3-Hydroxy_MDEA) (M8); 3-Hydroxy N-Desethylamiodarone Glucuronide (3-Hydroxy_MDEA_Glc) (M15); 3-Hydroxymorphinan; 3-Hydroxymorphinan O-Glucuronide; 4-Aminobutanoate; 4-Aminobenzoate; 4-Dehydroxytempol; 4-Dehydroxytempol 1-O-Glucuronide; 4-OH-midazolam-glucuronide; 4-Hydroxydiclofenac; 4-Hydroxydiclofenac Glucuronide; 4-Hydroxybenzyl Ketoprofen; 4-Hydroxybenzyl Ketoprofen Glucuronide; 4-Hydroxy Levamisole (M1); 4-Hydroxy Levamisole Glucuronide; 4-Hydroxymethamphetamine; 4-Hydroxymethamphetamine Glucuronide; 4-Hydroxypropanolol; 4-Hydroxypropranolol Glucuronide; 4-Hydroxytriazolam; 4-Hydroxy Triazolam Glucuronide; 4-Hydroxyvoriconazole; 4-Hydroxyvoriconazole Glucuronide; 4-OH-midazolam; 5-Aminosalicylic Acid (Mesalamine); 5-Fluorouracil; 5-Methyltetrahydrofolate; 5-Hydroxy-Sulfapyridine; 5-Hydroxy-Sulfapyridine-O-Glucuronide; 5-hydroxy-fluvastatin; 5-hydroxy-fluvastatin-glucuronide; 6-beta-OH-gliclazide; 6-beta-OH-gliclazide-glucuronide; 6-hydroxy-fluvastatin; 6-hydroxy-fluvastatin-glucuronide; 7-Aminoclonazepam; 7-beta-OH-gliclazide; 7-beta-OH-gliclazide-glucuronide; 7-Dehydrochenodeoxycholate; 3alpha,12alpha-Dihydroxy-7-oxo-5beta-cholanate; 7-hydroxy-Efavirenz; 7-hydroxy-Efavirenz Glucuronide; 8,14-Dihydroxyefavirenz; 8,14-Dihydroxyefavirenz Glucuronide; 8-hydroxy-Efavirenz; 8-hydroxy-Efavirenz Glucuronide; chenodeoxycholate; L-cysteate(1-); N-Hydroxylated Phenacetin; N-Hydroxylated Phenacetin Glucuronide; R-6-Hydroxywarfarin; R-6-Hydroxywarfarin Glucuronate; R-7-Hydroxywarfarin; R-7-Hydroxy Warfarin Glucuronate; R-8-Hydroxywarfarin; R-8-Hydroxywarfarin Glucuronate; S-4-Hydroxywarfarin; S-4-Hydroxywarfarin Glucuronate; S-6-Hydroxywarfarin; S-6-Hydroxywarfarin Glucuronate; Acetate; N-Acetyl-5-Aminosalicylic Acid; Acetyl 4-Aminobenzoylglycine; Acetyl 4-Aminobenzoylglycine Glucuronide; Acetaldehyde; N-acetyl-D-glucosamine; N-Acetylisoniazid; acetaminophen/ paracetamol; Acetaminophen Glucuronide; Acetaminophen glucuronide; Adenosine; Adenosylcobalamin; 2-Oxoglutarate; D-alanine; L-alanine; L-alanyl-L-aspartate; L-alanyl-L-glutamine; L-alanyl-L-glutamate; L-alanylglycine; L-alanyl-L-histidine; L-alanyl-L-leucine; L-alanyl-L-threonine; Allantoin; 4-Hydroxyalprazolam; 4-Hydroxyalprazolam Glucuronide; Alpha-Hydroxyalprazolam; Alpha-Hydroxyalprazolam Glucuronide; Desmethylalfentanil (AM14); Desmethylalfentanil Glucuronide (AM14 Glucuronide); AM1c (cyclosporine); AM1c-glucuronide (cyclosporine); N-(4-Hydroxyphenyl)Propanamide (AM5); N-(4-Hydroxyphenyl)Propanamide Glucuronide (AM5 Glucuronide); Desmethylnoralfentanil (AM6); Desmethylnoralfentanil Glucuronide (AM6 Glucuronide); Amiodarone; Carboxylamiodarone (M12); Carboxylamiodarone Glucuronide (M19); Amiodarone Glucuronide (M16); 4-Aminobenzoylglycine; 4-Aminobenzoylglycine Glucuronide; Oxidation Product Of M3 M6; Amantadine M6 Glucuronide; 7-Amino Nitrozepam; L-arabinose; Arbutin; L-arginine; L-asparagine; arsenite; arsenate; L-aspartate; atorvastatin-acid; atorvastatin-acyl-glucuronide / G2; atorvastatin-ether-glucuronide -G1; atorvastatin-lactone; atorvastatin-lactone-ether-glucuronide / G3; (Bis-(P-Hydroxyphenyl)-Pyridyl-2-Methane; Bis-(P-Hydroxy-Phenyl)-Pyridyl-2-Methane Glucuronide; BILR 355; BILR M10; BILR M12; BILR M14; BILR M15; BILR M16.
Boundary reactions, extracellular space, both ways: BILR M7; Bosentan; Bosentan Glucuronide; Biotin; butanesulfonate; benzoate; Benzoic Acid Glucuronide; Benzamide; calcium(2+); S-carboxy ibuprofen; S-carboxy ibuprofen glucuronide; Cob(I)alamin; Cob(II)alamin; Carbamazepine; Carbamazepine Glucuronide; Cadmium; CD6168; CD6168 Glucuronide; L-cysteinylglycine; Chloramphenicol; Chloramphenicol 3-Glucuronide; Choline; Cholate; Citrate; Chloride; Celecoxib; Carboxycelecoxib; Carboxycelecoxib Glucuronide; Celecoxib Glucuronide; Clopidogrel Carboxylic Acid; Clopidogrel Acyl-Beta-D-Glucuronide; Carbon dioxide; Co2+; L-Carnitine; cerivastatin-M1; cerivastatin-M23; cytosine; crotonobetaine; Cu2+; cerivastatin-M1-glucuronide; cerivastatin-M23-glucuronide; Cyanate; Cytidine; Clonazepam; Deaminated Amiodarone (M5); Deaminated Amiodarone Glucuronide (M14); 2-deoxyadenosine; Diclofenac; Diclofenac Acyl Glucuronide; deoxycholic acid; Deoxycytidine; Di-N-Desethylamiodarone (DDEA); Di-N-Desethylamiodarone Glucuronide Conjugate (DDEA_Glc); Desmethylastemizole; Desmethylastemozole Glucuronide; Gemcitabine; 2,2-Difluorodeoxyuridine; glycochenodeoxycholate; Deoxyguanosine; 2,3-dihydroxicinnamic acid; 3-(2,3-Dihydroxyphenyl)propanoate; Digoxin; Digoxin 16-Glucuronide; Deoxyinosine; Deleobuvir; Deleobuvir Glucuronide; Dimethylamine; Dimethyl sulfide; Dimethyl sulfoxide; 5-O-Desmethyl Donepezil; 6-O-Desmethyldonepezil; Donepezil Metabolite M11; Donepezil Metabolite M12; Donepezil Metabolite M13; Donepezil Metabolite M14; Donepezil Metabolite M9; Etravarine Dihydroxylated (M4, M5, M6); Etravarine Dihydroxylated Glucuronide; Dihydroxyvoriconazole; Dihydroxyvoriconazole Glucuronide; Dopamine; 2-deoxy-D-ribose; Deoxyuridine; Dextrorphan; Dextrorphan O-Glucuronide; Efavirenz; Efavirenz Glucuronide; Eltrombopag; Eltrombopag Glucuronide (M2); Eltrombopag M3 (Glucuronide Conjugate); Eltrombopag M4 (Glucuronide Conjugate); Estradiol c; 17beta-estradiol 3-glucosiduronic acid; Estriol c; 16-Glucuronide-estriol; Estrone cytosol; estrone 3-glucosiduronic acid; Ethanolamine; ethanesulfonate; Ethanol; Ezetimibe; Ezetimibe Glucuronide; formaldehyde; 5-Fluorocytosine; Fe2+; Fe3+; Ferrichrome; Folate; Formate; D-Fructose; D-Fructuronate; L-Fucose 1-phosphate; Fumarate; fluvastatin; fluvstatin-glucuronide; des-isopropyl-dihydro-fluvastatin-tetranor; des-isopropyl-dihydro-fluvastatin-tetranor-glucuronide; D-Glucose 6-phosphate; D-Galactose; D-Galactarate; D-Galactonate; galactitol; D-Galacturonate; D-Glucosamine; gamma-butyrobetaine; glycocholate; glucuronide-conjugate of 3-methoxy-acetaminophen; D-glucose; D-gluconate; D-glucarate(2-); D-glucuronate; L-glutamine; Galantamine; Galantamine Glucuronide; L-glutamate; Glycine; Glycyl-L-asparagine; Glycyl-L-aspartate; glycine betaine; Glycerol; Glycerol 3-phosphate; Gly-Cys; Glycyl-L-glutamine; Glycyl-L-glutamate; Glycylleucine; Glycyl-L-methionine; Glycylphenylalanine; Glycylproline; Glycyl-L-tyrosine; Gemfibrozil.
Boundary reactions, extracellular space, both ways: Gemfibrozil 1-O-Beta-Glucuronide; Gemfibrozil M1 (4-Ring Hydroxylated Metabolite); Gemfibrozil M2 (Benzyl Alcohol Metabolite); Gemfibrozil M3 (Benzoic Acid Metabolite); M3 Glucuronide; M2 Glucuronide; M1 Glucuronide; Guanosine; glucuronide-thiomethyl-acetaminophen conjugate; proton; Hydrogen; Water; Hexadecanoate (n-C16:0); hexanesulfonate; Hg2+; L-histidine; Hesperetin; Hesperetin 3,7-Diglucuronide; Hesperetin 3-O-Glucuronide (Aglycone Of Hesperidin); Hesperetin 3-O-Sulfate; Hesperetin 3-O-Glucuronide 7-Sulfate; Hesperetin 7-O-Glucuronide (Aglycone Of Hesperidin); Hesperetin 7-O-Sulfate; Hesperetin 7-O-Glucuronide 3-Sulfate; Hypoxanthine; ibuprofen-S; ibuprofen acyl glucuronide; L-Idonate; L-isoleucine; Indomethacin; Indomethacin Glucuronide; indole-3-acetate; Indole; Inosine; Indinavir; Indanyl Glucuronide M1; Isethionic acid; Isoniazid; Isosorbide 5-Mononitrate; Isosorbide 5-Mononitrate 2-Beta-D-Glucuronide; potassium; Ketoprofen (2-(3-Benzoylphenyl)Propionic Acid); Ketoprofen Glucuronide; D-lactate; L-lactate; Lactulose; Lactose; L-leucine; Losartan-E3174/ losartan-M6; Losartan; Losartan-N1-glucuronide; Losartan-M4 (glucuronide derivative); Losartan-N2-glucuronide / Losartan-M7; L-lysine; L-malate; Maltose; Maltohexaose; maltotriose; D-Mannose; D-Mannose 6-phosphate; mannotriose (beta-1,4); Midazolam; Midazolam Glucuronide; Midazolam-Glucuronide; Melibiose; methanol; D-Methionine; L-methionine; L-methionyl-L-alanine; L-methionine-R-sulfoxide; L-Methionine Sulfoxide; magnesium; Misonidazole; Misonidazole Glucuronide; Mn2+; D-Mannitol; 3-(n-Morpholino)Propanesulfonic Acid; Menaquinone 7; Menaquinone 8; Morphine; Morphine 3-Glucuronide; Morphine 6-Glucuronide; methanesulfonate; Metronidazole; Metronidazole Beta-D-Glucuronide; Sodium; Nicotinate; Nicotinamide; Nitrosochloramphenicol; Ammonium; NMN; Nitrite; Nitrate; Nisoldipine (M5); Nisoldipine (M5) Glucuronide; Norverapamil; Norverapamil Glucuronide; Nitrazepam, Benzalin, Neozepam; O2; octadecanoate (n-C18:0); O-Desmethylepigalantamine; O-Desmethylepigalantamine Glucuronide; O-Desmethylgalantamine; O-Desmethylgalantamine Glucuronide; Etravarine Monohydroxylated (M1, M2, M3); Etravarine Monohydroxylated Glucuronide (M7); P-Hydroxyphenobarbital; Phenobarbital O-Glucuronide; Ornithine; oxalate(2-); phenylacetate; Lead; p-Cresol; L-phenylalanine; Protoheme; p-hydroxyphenylpropionic acid; 3-(3-Hydroxyphenyl)Propionate Glucuronide; Phenacetin Glucuronide; hydrogenphosphate; Pimelate; (R)-Pantothenate; Propionate; Diphosphate; Phenylpropanoate; L-proline; Probenecid; Probenecid Acyl Beta-D-Glucuronide; Prontosil; Prontosil Glucuronide; Propranolol; Propranolol Glucuronide; Paroxetine Mi; Paroxetine Mii; Paroxetine Mii Glucuronide; Paroxetine Mi Glucuronide; Putrescine; pitavastatin; pitavastatin-glucuronide; pravastatin; pravastatin glucuronide; Pyridoxamine; Pyridoxal; Pyridoxine; R406; Lactam N-Glucuronide Of R406; R529; Glucuronide R529; R788 (Fostamatinib); Regorafenib; regorafenib-N-ß-glucuronide.
Boundary reactions, extracellular space, both ways: Repaglinide; Repaglinide Acyl-Beta-D-Glucuronide; D-ribose; Riboflavin; SKF 104557 (N-Despropyl Ropinirole); SKF 104557 Carbamyl Glucuronide; SKF 96990; SKF 96990 Glucuronide; Hydroxy Ropinirole; SKF 89124 Glucuronide; rosuvastatin; rosuvastatin-glucuronide; Salicin; Sb-611855 (Intermediate Of M3); Sb_Y (Intermediate Of M4); D-glucitol; SCH 488128; SCH 57871; SCH 57871 Glucuronide; selenate; selenite; D-serine; L-serine; Nw 1689 (N-Dealkylated Safinamide); Nw 1689 Acyl Glucuronide; Sulfathiazole; Sulfathiazole Glucuronide; Siroheme; simvastatin-acyl-glucuronide; 2-Sulfamoylacetylphenol; 2-Sulfamoylacetylphenol Glucuronide; simvastatin dihydroxy acid form; SN-38; SN38 glucuronide; sulfate; Spermidine; Sulfinpyrazone; Sulfinpyrazone Glucuronide; Sulfinpyrazone Sulfone; Sulfinpyrazone Sulfone Glucuronide; Sitagliptin; Sitagliptin M3 (Ether Glucuronide Conjugate Of A Hydroxylated Derivative); Sitagliptin M4 (N-Carbomyl Glucuronide Conjugate); Succinate; Sucrose; sulfoacetate; D-Tagaturonate; N-(2-Methyl-3-Chlorophenyl)-Anthranilic Acid; Taurine; taurocholate; taurochenodeoxycholate; Taurodeoxycholic acid; Troglitazone; Troglitazone Glucuronide; 5,6,7,8-Tetrahydrofolate; Thiamin; L-threonine; thiomethyl-sulphoxide-conjugate-acetaminophen; Thymidine; Tolfenamic Acid; Tolfenamic Acid 1A; Tolfenamic Acid 1B; Tolfenamic Acid 1X; Tolfenamic Acid 2; Tolfenamic Acid 2A; Tolfenamic Acid 3; Tolfenamic Acid 4; N-(2-Hydroxymethyl-3-Chlorophenyl)-Anthranilic Acid; N-(2-Hydroxymethyl-3-Chloro-4-Hydroxyphenyl)-Anthranilic Acid; N-(2-Formyl-3-Chlorophenyl) Anthranilic Acid; N-(2-Methyl-3- Chloro-4-Hydroxyphenyl)-Anthranilic Acid; Tolfenamic Acid M4A; N-(2-Methyl-3-Chloro-5-Hydroxyphenyl)-Anthranilic Acid; Tolfenamic Acid M5A; Tolfenamic Acid M5B; N-(2-Carboxy-3-Chlorophenyl)-Anthranilic Acid; N-(2-Methyl-3-Chloro-4-Metoxyphenyl)-Anthranilic Acid; Telmisartan; Telmisartan Glucuronide; trimethylamine; thiomethyl-conjugate-acetaminophen; Trimethylamine N-oxide; Tolcapone; Tolcapone N-Acetyl Amino Metabolite; Tolcapone N-Acetyl Amino Glucuronide; Tolcapone Amine Derivative; Tolcapone Amine Glucuronide; Tolcapone 3-Beta-D-Glucuronide; Tempol 1-O-Glucuronide And 4-O-Glucoside; Tempol 4-O-Glucoside; Tempol 4-O-Glucuronide; Tempol Hydroxylamine; Trehalose; L-tryptophan; thiomethyl-sulphoxide-acetaminophen-glucuronide; thiosulfate(2-); tetradecanoate (n-C14:0); L-tyrosine; uracil; Uridine; L-valine; Xanthine; aldehydo-D-xylose; Zinc.